One subsystem of matlab_r5 (LabFisUFV/lista-GEM), a genome-scale metabolic model of Rhodotorula toruloides: 68 reactions and 16 genes.

1. acetyl-CoA C-acyltransferase (palmitoyl-CoA), EC 2.3.1.16
   3-oxooctadecanoyl-CoA + CoA -> acetyl-CoA + palmitoyl-CoA  (peroxisome)
   Genes: RHTO_00300 or RHTO_02848 or RHTO_07118
   Note: Included by getModelFromHomology

2. carnitine O-acetyltransferase, EC 2.3.1.7
   (R)-carnitine + acetyl-CoA -> CoA + O-acetylcarnitine  (peroxisome)
   Genes: RHTO_01064
   Note: Included by getModelFromHomology

3. acyl-CoA oxidase (hexadecanoyl-CoA), EC 1.3.3.6
   oxygen + palmitoyl-CoA -> hexadec-2-enoyl-CoA + hydrogen peroxide  (peroxisome)
   Genes: RHTO_03890
   Note: Included by getModelFromHomology

4. acetyl-CoA C-acyltransferase (tetracosanoyl-CoA), EC 2.3.1.16
   3-oxohexacosanoyl-CoA + CoA -> acetyl-CoA + tetracosanoyl-CoA  (peroxisome)
   Genes: RHTO_00300 or RHTO_02848 or RHTO_07118
   Note: Included by getModelFromHomology

5. acyl-CoA oxidase (tetracosanoyl-CoA), EC 1.3.3.6
   oxygen + tetracosanoyl-CoA -> hydrogen peroxide + trans-tetracos-2-enoyl-CoA  (peroxisome)
   Genes: RHTO_03890
   Note: Included by getModelFromHomology

6. acetyl-CoA C-acyltransferase (myristoyl-CoA), EC 2.3.1.16
   3-oxopalmitoyl-CoA + CoA -> acetyl-CoA + myristoyl-CoA  (peroxisome)
   Genes: RHTO_00300 or RHTO_02848 or RHTO_07118
   Note: Included by getModelFromHomology

7. acyl-CoA oxidase (tetradecanoyl-CoA), EC 1.3.3.6
   myristoyl-CoA + oxygen -> hydrogen peroxide + trans-tetradec-2-enoyl-CoA  (peroxisome)
   Genes: RHTO_03890
   Note: Included by getModelFromHomology

8. acetyl-CoA C-acyltransferase (lauroyl-CoA), EC 2.3.1.16
   3-oxotetradecanoyl-CoA + CoA -> acetyl-CoA + lauroyl-CoA  (peroxisome)
   Genes: RHTO_00300 or RHTO_02848 or RHTO_07118
   Note: Included by getModelFromHomology

9. acyl-CoA oxidase (dodecanoyl-CoA), EC 1.3.3.6
   lauroyl-CoA + oxygen -> hydrogen peroxide + trans-dodec-2-enoyl-CoA  (peroxisome)
   Genes: RHTO_03890
   Note: Included by getModelFromHomology

10. acetyl-CoA C-acyltransferase (octanoyl-CoA), EC 2.3.1.16
   3-oxodecanoyl-CoA + CoA -> acetyl-CoA + octanoyl-CoA  (peroxisome)
   Genes: RHTO_00300 or RHTO_02848 or RHTO_07118
   Note: Included by getModelFromHomology

11. acyl-CoA oxidase (octanoyl-CoA), EC 1.3.3.6
   octanoyl-CoA + oxygen -> hydrogen peroxide + trans-oct-2-enoyl-CoA  (peroxisome)
   Genes: RHTO_03890
   Note: Included by getModelFromHomology

12. acetyl-CoA C-acyltransferase (decanoyl-CoA), EC 2.3.1.16
   3-oxolauroyl-CoA + CoA -> acetyl-CoA + decanoyl-CoA  (peroxisome)
   Genes: RHTO_00300 or RHTO_02848 or RHTO_07118
   Note: Included by getModelFromHomology

13. acyl-CoA oxidase (decanoyl-CoA), EC 1.3.3.6
   decanoyl-CoA + oxygen -> hydrogen peroxide + trans-dec-2-enoyl-CoA  (peroxisome)
   Genes: RHTO_03890
   Note: Included by getModelFromHomology

14. alanine glyoxylate aminotransferase, EC 2.6.1.44
   glyoxylate + L-alanine -> L-glycine + pyruvate  (cytoplasm)
   Genes: RHTO_05191
   Note: Included by getModelFromHomology

15. carnitine O-acetyltransferase, EC 2.3.1.7
   (R)-carnitine + acetyl-CoA -> CoA + O-acetylcarnitine  (cytoplasm)
   Genes: RHTO_01903
   Note: Included by getModelFromHomology

16. carnitine O-acetyltransferase, EC 2.3.1.7
   CoA + O-acetylcarnitine -> (R)-carnitine + acetyl-CoA  (mitochondrion)
   Genes: RHTO_01064
   Note: Included by getModelFromHomology

17. catalase, EC 1.11.1.6
   2 hydrogen peroxide -> 2 H2O + oxygen  (cytoplasm)
   Genes: RHTO_01370
   Note: Included by getModelFromHomology

18. catalase, EC 1.11.1.6
   2 hydrogen peroxide -> 2 H2O + oxygen  (peroxisome)
   Genes: RHTO_01370 or RHTO_02929
   Note: Included by getModelFromHomology

19. isocitrate dehydrogenase (NADP), EC 1.1.1.42
   isocitrate + NADP(+) -> 2-oxoglutarate + CO2 + NADPH  (cytoplasm)
   Genes: RHTO_04315
   Note: Included by getModelFromHomology

20. mevalonate kinase (atp), EC 2.7.1.36
   (R)-mevalonate + ATP -> (R)-5-phosphomevalonic acid + ADP + H+  (cytoplasm)
   Genes: RHTO_02122
   Note: Identified by MENECO to produce biomass components

21. mevalonate kinase (ctp), EC 2.7.1.36
   (R)-mevalonate + CTP -> (R)-5-phosphomevalonic acid + CDP + H+  (cytoplasm)
   Genes: RHTO_02122
   Note: Identified by MENECO to produce biomass components

22. mevalonate kinase (gtp), EC 2.7.1.36
   (R)-mevalonate + GTP -> (R)-5-phosphomevalonic acid + GDP + H+  (cytoplasm)
   Genes: RHTO_02122
   Note: Identified by MENECO to produce biomass components

23. mevalonate kinase (UTP), EC 2.7.1.36
   (R)-mevalonate + UTP -> (R)-5-phosphomevalonic acid + H+ + UDP  (cytoplasm)
   Genes: RHTO_02122
   Note: Identified by MENECO to produce biomass components

24. NAD diphosphatase, EC 3.6.1.22
   H2O + NAD -> AMP + 2 H+ + NMN  (peroxisome)
   Genes: RHTO_04835
   Note: Included by getModelFromHomology

25. isocitrate dehydrogenase, EC 1.1.1.42
   isocitrate + NADP(+) -> 2-oxoglutarate + CO2 + NADPH  (mitochondrion)
   Genes: RHTO_04315
   Note: Included by getModelFromHomology

26. fatty acyl-CoA transport via ABC system (C12:0)
   ATP [cytoplasm] + H2O [cytoplasm] + lauroyl-CoA [cytoplasm] -> ADP [cytoplasm] + H+ [cytoplasm] + lauroyl-CoA [peroxisome] + phosphate [cytoplasm]
   Genes: RHTO_06195 and RHTO_04105
   Note: Identified from homology to Yarrowia lipolytica

27. fatty acyl-CoA transport via ABC system (C14:0)
   ATP [cytoplasm] + H2O [cytoplasm] + myristoyl-CoA [cytoplasm] -> ADP [cytoplasm] + H+ [cytoplasm] + myristoyl-CoA [peroxisome] + phosphate [cytoplasm]
   Genes: RHTO_06195 and RHTO_04105
   Note: Identified from homology to Yarrowia lipolytica

28. fatty acyl-CoA transport via ABC system (C16:0)
   ATP [cytoplasm] + H2O [cytoplasm] + palmitoyl-CoA [cytoplasm] -> ADP [cytoplasm] + H+ [cytoplasm] + palmitoyl-CoA [peroxisome] + phosphate [cytoplasm]
   Genes: RHTO_06195 and RHTO_04105
   Note: Identified from homology to Yarrowia lipolytica

29. fatty acyl-CoA transport via ABC system (C16:1)
   ATP [cytoplasm] + H2O [cytoplasm] + palmitoleoyl-CoA(4-) [cytoplasm] -> ADP [cytoplasm] + H+ [cytoplasm] + phosphate [cytoplasm] + palmitoleoyl-CoA(4-) [peroxisome]
   Genes: RHTO_06195 and RHTO_04105
   Note: Identified from homology to Yarrowia lipolytica

30. acyl-CoA oxidase (palmitoleoyl-CoA), EC 1.3.3.6
   oxygen + palmitoleoyl-CoA(4-) -> hydrogen peroxide + trans-2,cis-9-hexadecadienoyl-CoA  (peroxisome)
   Genes: RHTO_03890
   Note: Included by getModelFromHomology

31. fatty acyl-CoA transport via ABC system (C18:0)
   ATP [cytoplasm] + H2O [cytoplasm] + stearoyl-CoA [cytoplasm] -> ADP [cytoplasm] + H+ [cytoplasm] + phosphate [cytoplasm] + stearoyl-CoA [peroxisome]
   Genes: RHTO_06195 and RHTO_04105
   Note: Identified from homology to Yarrowia lipolytica

32. acyl-CoA oxidase (octadecanoyl-CoA), EC 1.3.3.6
   oxygen + stearoyl-CoA -> hydrogen peroxide + trans-octadec-2-enoyl-CoA  (peroxisome)
   Genes: RHTO_03890
   Note: Included by getModelFromHomology

33. fatty acyl-CoA transport via ABC system (C18:1)
   ATP [cytoplasm] + H2O [cytoplasm] + oleoyl-CoA [cytoplasm] -> ADP [cytoplasm] + H+ [cytoplasm] + oleoyl-CoA [peroxisome] + phosphate [cytoplasm]
   Genes: RHTO_06195 and RHTO_04105
   Note: Identified from homology to Yarrowia lipolytica

34. acyl-CoA oxidase (oleoyl-CoA), EC 1.3.3.6
   oleoyl-CoA + oxygen -> hydrogen peroxide + trans-2,cis-9-octadecadienoyl-CoA  (peroxisome)
   Genes: RHTO_03890
   Note: Included by getModelFromHomology

35. fatty acyl-CoA transport via ABC system (C20:0)
   ATP [cytoplasm] + H2O [cytoplasm] + icosanoyl-CoA [cytoplasm] -> ADP [cytoplasm] + H+ [cytoplasm] + phosphate [cytoplasm] + icosanoyl-CoA [peroxisome]
   Genes: RHTO_06195 and RHTO_04105
   Note: Identified from homology to Yarrowia lipolytica

36. acyl-CoA oxidase (icosanoyl-CoA), EC 1.3.3.6
   oxygen + icosanoyl-CoA -> hydrogen peroxide + trans-icos-2-enoyl-CoA  (peroxisome)
   Genes: RHTO_03890
   Note: Included by getModelFromHomology

37. fatty acyl-CoA transport via ABC system (C22:0)
   ATP [cytoplasm] + H2O [cytoplasm] + docosanoyl-CoA [cytoplasm] -> ADP [cytoplasm] + H+ [cytoplasm] + phosphate [cytoplasm] + docosanoyl-CoA [peroxisome]
   Genes: RHTO_06195 and RHTO_04105
   Note: Identified from homology to Yarrowia lipolytica

38. acyl-CoA oxidase (docosanoyl-CoA), EC 1.3.3.6
   oxygen + docosanoyl-CoA -> hydrogen peroxide + trans-docos-2-enoyl-CoA  (peroxisome)
   Genes: RHTO_03890
   Note: Included by getModelFromHomology

39. fatty acyl-CoA transport via ABC system (C24:0)
   ATP [cytoplasm] + H2O [cytoplasm] + tetracosanoyl-CoA [cytoplasm] -> ADP [cytoplasm] + H+ [cytoplasm] + phosphate [cytoplasm] + tetracosanoyl-CoA [peroxisome]
   Genes: RHTO_06195 and RHTO_04105
   Note: Identified from homology to Yarrowia lipolytica

40. fatty acyl-CoA transport via ABC system (C26:0)
   ATP [cytoplasm] + H2O [cytoplasm] + hexacosanoyl-CoA [cytoplasm] -> ADP [cytoplasm] + H+ [cytoplasm] + hexacosanoyl-CoA [peroxisome] + phosphate [cytoplasm]
   Genes: RHTO_06195 and RHTO_04105
   Note: Identified from homology to Yarrowia lipolytica

41. acyl-CoA oxidase (hexacosanoyl-CoA), EC 1.3.3.6
   hexacosanoyl-CoA + oxygen -> hydrogen peroxide + trans-hexacos-2-enoyl-CoA  (peroxisome)
   Genes: RHTO_03890
   Note: Included by getModelFromHomology

42. acetyl-CoA C-acyltransferase (acetyl-CoA), EC 2.3.1.16
   CoA + acetoacetyl-CoA -> 2 acetyl-CoA  (peroxisome)
   Genes: RHTO_00300 or RHTO_02848 or RHTO_07118
   Note: Included by getModelFromHomology

43. acetyl-CoA C-acyltransferase (butanoyl-CoA), EC 2.3.1.16
   CoA + 3-oxohexanoyl-CoA -> acetyl-CoA + butanoyl-CoA  (peroxisome)
   Genes: RHTO_00300 or RHTO_02848 or RHTO_07118
   Note: Included by getModelFromHomology

44. acyl-CoA oxidase (butanoyl-CoA), EC 1.3.3.6
   oxygen + butanoyl-CoA -> hydrogen peroxide + but-2-enoyl-CoA  (peroxisome)
   Genes: RHTO_03890
   Note: Included by getModelFromHomology

45. acetyl-CoA C-acyltransferase (hexanoyl-CoA), EC 2.3.1.16
   CoA + 3-oxooctanoyl-CoA -> acetyl-CoA + hexanoyl-CoA  (peroxisome)
   Genes: RHTO_00300 or RHTO_02848 or RHTO_07118
   Note: Included by getModelFromHomology

46. acyl-CoA oxidase (hexanoyl-CoA), EC 1.3.3.6
   oxygen + hexanoyl-CoA -> hydrogen peroxide + trans-hex-2-enoyl-CoA  (peroxisome)
   Genes: RHTO_03890
   Note: Included by getModelFromHomology

47. acetyl-CoA C-acyltransferase (stearoyl-CoA), EC 2.3.1.16
   CoA + 3-oxoicosanoyl-CoA -> acetyl-CoA + stearoyl-CoA  (peroxisome)
   Genes: RHTO_00300 or RHTO_02848 or RHTO_07118
   Note: Included by getModelFromHomology

48. acetyl-CoA C-acyltransferase (icosanoyl-CoA), EC 2.3.1.16
   CoA + 3-oxodocosanoyl-CoA -> acetyl-CoA + icosanoyl-CoA  (peroxisome)
   Genes: RHTO_00300 or RHTO_02848 or RHTO_07118
   Note: Included by getModelFromHomology

49. acetyl-CoA C-acyltransferase (docosanoyl-CoA), EC 2.3.1.16
   CoA + 3-oxotetracosanoyl-CoA -> acetyl-CoA + docosanoyl-CoA  (peroxisome)
   Genes: RHTO_00300 or RHTO_02848 or RHTO_07118
   Note: Included by getModelFromHomology

50. acetyl-CoA C-acyltransferase (cis-tetradec-7-enoyl-CoA), EC 2.3.1.16
   CoA + 3-oxo-cis-hexadec-9-enoyl-CoA -> acetyl-CoA + cis-tetradec-7-enoyl-CoA  (peroxisome)
   Genes: RHTO_00300 or RHTO_02848 or RHTO_07118
   Note: Included by getModelFromHomology

51. acyl-CoA oxidase (cis-tetradec-7-enoyl-CoA), EC 1.3.3.6
   oxygen + cis-tetradec-7-enoyl-CoA -> hydrogen peroxide + trans-2,cis-7-tetradecadienoyl-CoA  (peroxisome)
   Genes: RHTO_03890
   Note: Included by getModelFromHomology

52. acetyl-CoA C-acyltransferase (cis-dodec-5-enoyl-CoA), EC 2.3.1.16
   CoA + 3-oxo-cis-tetradec-7-enoyl-CoA -> acetyl-CoA + cis-dodec-5-enoyl-CoA  (peroxisome)
   Genes: RHTO_00300 or RHTO_02848 or RHTO_07118
   Note: Included by getModelFromHomology

53. acyl-CoA oxidase (cis-dodec-5-enoyl-CoA), EC 1.3.3.6
   oxygen + cis-dodec-5-enoyl-CoA -> hydrogen peroxide + trans-2,cis-5-dodecadienoyl-CoA  (peroxisome)
   Genes: RHTO_03890
   Note: Included by getModelFromHomology

54. delta3,delta2-enoyl-CoA isomerase (trans-2,cis-5-dodecadienoyl-CoA), EC 5.3.3.8
   trans-2,cis-5-dodecadienoyl-CoA -> trans-3,cis-5-dodecadienoyl-CoA  (peroxisome)
   Genes: RHTO_06842
   Note: Included by getModelFromHomology

55. acetyl-CoA C-acyltransferase (cis-dec-3-enoyl-CoA), EC 2.3.1.16
   CoA + 3-oxo-cis-dodec-5-enoyl-CoA -> acetyl-CoA + cis-dec-3-enoyl-CoA  (peroxisome)
   Genes: RHTO_00300 or RHTO_02848 or RHTO_07118
   Note: Included by getModelFromHomology

56. delta3,delta2-enoyl-CoA isomerase (cis-dec-3-enoyl-CoA), EC 5.3.3.8
   cis-dec-3-enoyl-CoA -> trans-dec-2-enoyl-CoA  (peroxisome)
   Genes: RHTO_06842
   Note: Included by getModelFromHomology

57. acetyl-CoA C-acyltransferase (cis-hexadec-7-enoyl-CoA), EC 2.3.1.16
   CoA + 3-oxo-cis-octadec-9-enoyl-CoA -> acetyl-CoA + cis-hexadec-7-enoyl-CoA  (peroxisome)
   Genes: RHTO_00300 or RHTO_02848 or RHTO_07118
   Note: Included by getModelFromHomology

58. acyl-CoA oxidase (cis-hexadec-7-enoyl-CoA), EC 1.3.3.6
   oxygen + cis-hexadec-7-enoyl-CoA -> hydrogen peroxide + trans-2,cis-7-hexadecadienoyl-CoA  (peroxisome)
   Genes: RHTO_03890
   Note: Included by getModelFromHomology

59. acetyl-CoA C-acyltransferase (cis-tetradec-5-enoyl-CoA), EC 2.3.1.16
   CoA + 3-oxo-cis-hexadec-7-enoyl-CoA -> acetyl-CoA + cis-tetradec-5-enoyl-CoA  (peroxisome)
   Genes: RHTO_00300 or RHTO_02848 or RHTO_07118
   Note: Included by getModelFromHomology

60. acyl-CoA oxidase (cis-tetradec-5-enoyl-CoA), EC 1.3.3.6
   oxygen + cis-tetradec-5-enoyl-CoA -> hydrogen peroxide + trans-2,cis-5-tetradecadienoyl-CoA  (peroxisome)
   Genes: RHTO_03890
   Note: Included by getModelFromHomology

61. delta3,delta2-enoyl-CoA isomerase (trans-2,cis-5-tetradecadienoyl-CoA), EC 5.3.3.8
   trans-2,cis-5-tetradecadienoyl-CoA -> trans-3,cis-5-tetradecadienoyl-CoA  (peroxisome)
   Genes: RHTO_06842
   Note: Included by getModelFromHomology

62. acetyl-CoA C-acyltransferase (cis-dodec-3-enoyl-CoA), EC 2.3.1.16
   CoA + 3-oxo-cis-tetradec-5-enoyl-CoA -> acetyl-CoA + cis-dodec-3-enoyl-CoA  (peroxisome)
   Genes: RHTO_00300 or RHTO_02848 or RHTO_07118
   Note: Included by getModelFromHomology

63. delta3,delta2-enoyl-CoA isomerase (cis-dodec-3-enoyl-CoA), EC 5.3.3.8
   cis-dodec-3-enoyl-CoA -> trans-dodec-2-enoyl-CoA  (peroxisome)
   Genes: RHTO_06842
   Note: Included by getModelFromHomology

64. 2,4-dienoyl-CoA reductase (trans-2,trans-4-dodecadienoyl-CoA), EC 1.3.1.34
   H+ + NADPH + trans-2,trans-4-dodecadienoyl-CoA -> NADP(+) + trans-dodec-3-enoyl-CoA  (peroxisome)
   Genes: RHTO_06252
   Note: Included by getModelFromHomology

65. isocitrate dehydrogenase (NADP+), peroxisomal, EC 1.1.1.42
   isocitrate + NADP(+) -> 2-oxoglutarate + CO2 + NADPH  (peroxisome)
   Genes: RHTO_04315
   Note: Included by getModelFromHomology

66. delta3,delta2-enoyl-CoA isomerase (trans-dodec-3-enoyl-CoA), EC 5.3.3.8
   trans-dodec-3-enoyl-CoA -> trans-dodec-2-enoyl-CoA  (peroxisome)
   Genes: RHTO_06842
   Note: Included by getModelFromHomology

67. 2,4-dienoyl-CoA reductase (trans-2,trans-4-tetradecadienoyl-CoA), EC 1.3.1.34
   H+ + NADPH + trans-2,trans-4-tetradecadienoyl-CoA -> NADP(+) + trans-tetradec-3-enoyl-CoA  (peroxisome)
   Genes: RHTO_06252
   Note: Included by getModelFromHomology

68. delta3,delta2-enoyl-CoA isomerase (trans-tetradec-3-enoyl-CoA), EC 5.3.3.8
   trans-tetradec-3-enoyl-CoA -> trans-tetradec-2-enoyl-CoA  (peroxisome)
   Genes: RHTO_06842
   Note: Included by getModelFromHomology

Subsystem: Peroxisome